One subsystem of 156976.3 (emmamglass/ProbioticsAndWomensHealth), a genome-scale metabolic model of Corynebacterium riegelii: 5 reactions and 3 genes.
The model file names no subsystems; reactions are grouped by the subsystem or pathway that their identifiers have in BiGG, VMH, KEGG or MetaCyc, so a group may be only a fragment of its pathway.
Identifiers like cyn:Cyan7425_2881 are KEGG genes, often of other species, which seem to stand in for this genome's matching genes.

1. tamoxifen,NADPH:oxygen oxidoreductase (N-oxide-forming), EC 1.14.13.8
   Tamoxifen + NADPH + O2 <-> Tamoxifen N-oxide + H2O + NADP  (cytosol)
   Genes: cyn:Cyan7425_2881

2. 4-Glutathionyl Cyclophosphamide Hydrolase, EC 2.5.1.18
   Aldophosphamide + GSH <-> 4-Glutathionyl cyclophosphamide + H2O  (cytosol)
   Genes: hsi:BOX17_13615

3. 2-phenyl-1,3-propanediol monocarbamate:NAD+ oxidoreductase, EC 1.1.1.1
   2-Phenyl-1,3-propanediol monocarbamate + NAD <-> 3-Carbamoyl-2-phenylpropionaldehyde + NADH + H+  (cytosol)
   Genes: bww:bwei_1429

4. 4-hydroxy-5-phenyltetrahydro-1,3-oxazin-2-one:NAD+ oxidoreductase, EC 1.1.1.1
   4-Hydroxy-5-phenyltetrahydro-1,3-oxazin-2-one + NAD -> 5-Phenyl-1,3-oxazinane-2,4-dione + NADH + H+  (cytosol)
   Genes: bww:bwei_1429

5. alcophosphamide:NAD+ oxidoreductase, EC 1.1.1.1
   NADH + H+ + Aldophosphamide <-> Alcophosphamide + NAD  (cytosol)
   Genes: bww:bwei_1429

Subsystem: Drug metabolism - cytochrome P450